Fatty acid degradation - Listeria monocytogenes EGD (serotype 1/2a)
KEGG pathway lmod00071
Organism: Listeria monocytogenes EGD (serotype 1/2a) (Prokaryotes > Bacteria > Bacilli > Listeria)
Genes are placed on KEGG's reference pathway by orthology. The organism may not use every step.
Class: Metabolism > Lipid metabolism

[Reactions]
* 3-Oxohexanoyl-CoA <=> Butanoyl-CoA + Acetyl-CoA. Acetyl-CoA + Butanoyl-CoA <=> CoA + 3-Oxohexanoyl-CoA (R01177, EC 2.3.1.9). Catalysed by acetyl-CoA C-acetyltransferase: LMON_1477.
* Acetoacetyl-CoA <=> Acetyl-CoA. 2 Acetyl-CoA <=> CoA + Acetoacetyl-CoA (R00238, EC 2.3.1.9). Catalysed by acetyl-CoA C-acetyltransferase: LMON_1477.
* Primary alcohol <=> Aldehyde. Primary alcohol + NAD+ <=> Aldehyde + NADH + H+ (R00623, EC 1.1.1.1). Catalysed by acetaldehyde dehydrogenase / alcohol dehydrogenase: Alcohol dehydrogenase (LMON_1702).
